Organism: Bos taurus
Category: Metabolic
Propagated by homology from PW039485

## Summary
A triglyceride (TG, triacylglycerol, TAG, or triacylglyceride) is an ester derived from glycerol and three fatty acids. Triglycerides are the main constituents of body fat in humans and other animals, as well as vegetable fat. They are also present in the blood to enable the bidirectional transference of adipose fat and blood glucose from the liver, and are a major component of human skin oils. (Wikipedia) De novo biosynthesis of triglycerides is also known as the phosphatidic acid pathway, and it is mainly associated with the liver and adipose tissue. All membrane-localized enzymes are coloured dark green in the image. First, dihydroxyacetone phosphate (or glycerone phosphate) from glycolysis is used by the cytosolic enzyme glycerol-3-phosphate dehydrogenase [NAD(+)] to synthesize sn-glycerol 3-phosphate. Second, the mitochondrial outer membrane enzyme glycerol-3-phosphate acyltransferase esterifies an acyl-group to the sn-1 position of sn-glycerol 3-phosphate to form 1-acyl-sn-glycerol 3-phosphate (lysophosphatidic acid or LPA). The next three steps are localized to the endoplasmic reticulum membrane. The enzyme 1-acyl-sn-glycerol-3-phosphate acyltransferase converts LPA into phosphatidic acid (1,2-diacyl-sn-glycerol 3-phosphate) by esterifying an acyl-group to the sn-2 position of the glycerol backbone. Next, magnesium-dependent phosphatidate phosphatase catalyzes the conversion of phosphatidic acid into diacylglycerol. Last, the enzyme diacylglycerol O-acyltransferase synthesizes triacylglycerol from diacylglycerol and a fatty acyl-CoA.

## Proteins
Glycerol-3-phosphate dehydrogenase [NAD(+)], cytoplasmic (GPD1, Q5EA88)

## Metabolites
Anteisoheneicosanoyl-CoA; Coenzyme A; DG(a-21:0/i-18:0/0:0); Dihydroxyacetone phosphate; Glycerol 3-phosphate; Hydrogen Ion; Isooctadecanoyl-CoA; Isopentadecanoyl-CoA; LysoPA(a-21:0/0:0); NAD; NADH; PA(a-21:0/i-18:0); Phosphate; TG(a-21:0/i-18:0/i-15:0); Water

## Reactions among these elements
1. Dihydroxyacetone phosphate + NADH => Glycerol 3-phosphate + NAD; catalyst: Glycerol-3-phosphate dehydrogenase [NAD(+)], cytoplasmic (GPD1)
2. Anteisoheneicosanoyl-CoA + Glycerol 3-phosphate => Coenzyme A + LysoPA(a-21:0/0:0); catalyst: Glycerol-3-phosphate acyltransferase (GNPAT)
3. LysoPA(a-21:0/0:0) + Isooctadecanoyl-CoA => Coenzyme A + PA(a-21:0/i-18:0); catalyst: 1-Acyl-sn-glycerol-3-phosphate acyltransferase (AGPAT1)
4. PA(a-21:0/i-18:0) + Water => DG(a-21:0/i-18:0/0:0) + Phosphate; catalyst: Phosphatidate phosphatase
5. DG(a-21:0/i-18:0/0:0) + Isopentadecanoyl-CoA => TG(a-21:0/i-18:0/i-15:0) + Coenzyme A; catalyst: Diacylglycerol O-acyltransferase

Pathway: De Novo Triacylglycerol Biosynthesis TG(a-21:0/i-18:0/i-15:0) (PW164551)